L-arginine biosynthesis IV (archaebacteria) in an organism or community that the file does not name
Subsystem of filtered-Reactions.tbl (DriesClose/Validation-PaRMMoSaHN), a genome-scale metabolic model of an organism or community that the file does not name. It holds 5 reactions and 6 genes.

reaction | equation | compartment | EC | gene rule | PMID
rxn00414_c0: hydrogen-carbonate:L-glutamine amido-ligase (ADP-forming, carbamate-phosphorylating) | H2O + 2 ATP + L-Glutamine + H2CO3 -> Phosphate + 2 H+ + 2 ADP + L-Glutamate + Carbamoylphosphate | cytosol | 6.3.5.5, 2.7.2.9 | KDHFCO_04675 and KDHFCO_05715 | -
rxn01019_c0: Carbamoyl-phosphate:L-ornithine carbamoyltransferase | Carbamoylphosphate + Ornithine -> Phosphate + H+ + Citrulline | cytosol | 2.1.3.3 | KDHFCO_09115 or KDHFCO_12000 | -
rxn01434_c0: L-Citrulline:L-aspartate ligase (AMP-forming) | ATP + Citrulline + L-Aspartate -> PPi + 2 H+ + AMP + L-Argininosuccinate | cytosol | 6.3.4.5 | KDHFCO_00740 | -
rxn00802_c0: 2-(Nomega-L-arginino)succinate arginine-lyase (fumarate-forming) | L-Argininosuccinate <-> L-Arginine + Fumarate | cytosol | 4.3.2.1 | KDHFCO_00745 | -
rxn07456_c0: rxn07456 | 2 ATP + NH3 + H2CO3 -> Phosphate + 2 H+ + 2 ADP + Carbamoylphosphate | cytosol | 6.3.5.5, 2.7.2.9 | KDHFCO_04675 and KDHFCO_05715 | -